EMBL GEMs Bacillus simplex SH B26: Vitamins and Cofactor Biosynthesis
Organism: Bacillus simplex SH B26
5 reactions and 3 genes.
The model file names no subsystems; reactions are grouped by the subsystem or pathway that their identifiers have in BiGG, VMH, KEGG or MetaCyc, so a group may be only a fragment of its pathway.

- Coenzyme A + H2O → 2 H+ + Pantetheine 4'-phosphate + Adenosine 3',5'-bisphosphate in the cytosol. Acyl Carrier Protein Synthase (EC 3.6.1.-), encoded by WP_061463415.1.
- 4-Amino-5-hydroxymethyl-2-methylpyrimidine + CTP → 4-Amino-2-methyl-5-phosphomethylpyrimidine + CDP + H+ in the cytosol. Hydroxymethylpyrimidine kinase (CTP), encoded by WP_061462178.1.
- 4-Amino-5-hydroxymethyl-2-methylpyrimidine + UTP → 4-Amino-2-methyl-5-phosphomethylpyrimidine + H+ + UDP in the cytosol. Hydroxymethylpyrimidine kinase (UTP), encoded by WP_061462178.1.
- 4-Amino-5-hydroxymethyl-2-methylpyrimidine + GTP → 4-Amino-2-methyl-5-phosphomethylpyrimidine + GDP + H+ in the cytosol. Hydroxymethylpyrimidine kinase (GTP), encoded by WP_061462178.1.
- D-4'-Phosphopantothenate + CTP + L-Cysteine → N-((R)-4-Phosphopantothenoyl)-L-cysteine + CDP + H+ + Phosphate in the cytosol. Phosphopantothenate-cysteine ligase (EC 6.3.2.5), encoded by WP_061462360.1.

Genes: WP_061463415.1, WP_061462178.1, WP_061462360.1